One subsystem of AGORA2 Lactococcus lactis subsp cremoris A76, a genome-scale metabolic model of Lactococcus lactis subsp cremoris A76, version 2.01: 22 reactions and 19 genes.
Reactions are grouped by the subsystem they have in other AGORA2 strains.

- ATP + 2-deoxy-D-ribose => 2-deoxy-D-ribose 5-phosphate(2-) + ADP + H+ in the cytoplasm. Deoxyribokinase (EC 2.7.1.15), encoded by LLH_RS04125.
- 2-deoxy-D-ribose 5-phosphate(2-) <=> Acetaldehyde + Glyceraldehyde 3-phosphate in the cytoplasm. 2-Deoxy-D-ribose-5-phosphate acetaldehyde-lyase (EC 4.1.2.4), encoded by LLH_RS05365.
- 2-Dehydro-3-deoxy-D-gluconate 6-phosphate <=> Glyceraldehyde 3-phosphate + Pyruvate in the cytoplasm. 2-dehydro-3-deoxy-D-gluconate-6-phosphate (EC 4.1.2.14), encoded by LLH_RS04215 and LLH_RS04215.
- alpha-D-Ribose 5-phosphate + D-xylulose 5-phosphate(2-) <=> Glyceraldehyde 3-phosphate + Sedoheptulose 7-phosphate in the cytoplasm. Transketolase (EC 2.2.1.1), encoded by LLH_RS04235.
- D-Erythrose 4-phosphate + D-xylulose 5-phosphate(2-) <=> D-Fructose 6-phosphate + Glyceraldehyde 3-phosphate in the cytoplasm. Transketolase (EC 2.2.1.1), encoded by LLH_RS04235.
- ATP + Sedoheptulose 7-phosphate => ADP + H+ + Sedoheptulose 1,7-bisphosphate in the cytoplasm. ATPSedoheptulose 7-phosphate 1-phosphotransferase (EC 2.7.1.11), encoded by LLH_RS06955.
- Sedoheptulose 1,7-bisphosphate <=> Dihydroxyacetone phosphate + D-Erythrose 4-phosphate in the cytoplasm. Sedoheptulose 1,7-bisphosphate D-glyceraldehyde-3-phosphate-lyase (EC 4.1.2.13), encoded by LLH_RS10470.
- 2-Deoxy-D-ribose 1-phosphate <=> 2-deoxy-D-ribose 5-phosphate(2-) in the cytoplasm. 2-Deoxy-D-Ribose 1-Phosphate 1, 5-Phosphomutase Ec:5.4.2.7, encoded by LLH_RS07590.
- beta-D-glucose 6-phosphate + NADP+ <=> 6-phospho-D-glucono-1,5-lactone + H+ + NADPH in the cytoplasm. beta-D-Glucose-6-phosphateNADP+ 1-oxoreductase (EC 1.1.1.49), encoded by LLH_RS12415.
- 6-phospho-D-glucono-1,5-lactone + H2O => 6-Phospho-D-gluconate + H+ in the cytoplasm. 6-Phosphogluconolactonase (EC 3.1.1.31), encoded by LLH_RS11925.
- 6-Phospho-D-gluconate + NADP+ => CO2 + NADPH + D-ribulose 5-phosphate(2-) in the cytoplasm. Phosphogluconate Dehydrogenase (EC 1.1.1.351, 1.1.1.44), encoded by LLH_RS12135 or LLH_RS09300.
- D-ribulose 5-phosphate(2-) <=> D-xylulose 5-phosphate(2-) in the cytoplasm. Ribulose 5-Phosphate 3-Epimerase (EC 5.1.3.1), encoded by LLH_RS10605 or LLH_RS04665.
- alpha-D-Ribose 5-phosphate <=> D-ribulose 5-phosphate(2-) in the cytoplasm. Ribose-5-Phosphate Isomerase (EC 5.3.1.6), encoded by LLH_RS12470.
- 6-Phospho-D-gluconate + NAD+ => CO2 + NADH + D-ribulose 5-phosphate(2-) in the cytoplasm. phosphogluconate dehydrogenase, NAD-dependent, encoded by LLH_RS09300 or LLH_RS12135.
- D-Glucose 6-phosphate + NADP+ => 6-phospho-D-glucono-1,5-lactone + H+ + NADPH in the cytoplasm. glucose 6-phosphate dehydrogenase, encoded by LLH_RS12415.
- ATP + D-gluconate => 6-Phospho-D-gluconate + ADP + H+ in the cytoplasm. gluconokinase (EC 2.7.1.12), encoded by LLH_RS12130.
- beta D-glucose + NAD+ <=> Gluconolactone + H+ + NADH in the cytoplasm. beta-D-Glucose:NAD+ 1-oxoreductase (EC 1.1.1.47), encoded by LLH_RS12020.
- beta D-glucose + NADP+ <=> Gluconolactone + H+ + NADPH in the cytoplasm. beta-D-Glucose:NADP+ 1-oxoreductase (EC 1.1.1.47), encoded by LLH_RS12020.
- alpha-D-Ribose 1-phosphate <=> alpha-D-Ribose 5-phosphate in the cytoplasm. Phosphopentomutase (EC 5.4.2.-, 5.4.2.2, 5.4.2.7), encoded by LLH_RS07590.
- ATP + alpha-D-Ribose 5-phosphate <=> AMP + H+ + 5-Phospho-alpha-D-ribose 1-diphosphate in the cytoplasm. Phosphoribosylpyrophosphate Synthetase (EC 2.7.6.1), encoded by LLH_RS08235 or LLH_RS02720.
- ATP + D-ribose => ADP + H+ + alpha-D-Ribose 5-phosphate in the cytoplasm. Ribokinase (EC 2.7.1.15), encoded by LLH_RS04125.
- ATP + D-xylulose => ADP + H+ + D-xylulose 5-phosphate(2-) in the cytoplasm. Xylulokinase (EC 2.7.1.17), encoded by LLH_RS04885.

Subsystem: Pentose phosphate pathway